One subsystem of Model Exported from COBRA Toolbox (emilpaulitz/PCM), a genome-scale metabolic model of an organism or community that the file does not name: 4 reactions and 2 genes.

reaction | equation | compartment | EC | gene rule | PMID
hydrogen-peroxide:hydrogen-peroxide oxidoreductase | 2 Hydrogen peroxide + 0.448643 prot_standard -> 2 H2O, water + O2, oxygen | chloroplast | 1.11.1.21, 1.11.1.6 | - | -
superoxide:superoxide oxidoreductase (reversible) | O2, oxygen + Hydrogen peroxide + 5.09417e-05 prot_G00615 -> 2 H+, proton + 2 Superoxide | chloroplast | 1.15.1.1 | ATCol_0_2G33240 | -
superoxide:superoxide oxidoreductase | 2 H+, proton + 2 Superoxide + 5.09417e-05 prot_G00615 -> O2, oxygen + Hydrogen peroxide | chloroplast | 1.15.1.1 | ATCol_0_2G33240 | -
glutathione:hydrogen-peroxide oxidoreductase | Hydrogen peroxide + 2 Glutathione + 0.0106857 prot_Q9SZ54 -> 2 H2O, water + Glutathione disulfide | chloroplast | 1.11.1.9 | At4g31870 | -

Subsystem: MetaCyc:reactive oxygen species degradation